purine deoxyribonucleosides degradation I in an organism or community that the file does not name
Subsystem of MAG4 (Sahak212/metabolic_models), a genome-scale metabolic model of an organism or community that the file does not name. It holds 13 reactions and 3 genes.

reaction | equation | compartment | EC | gene rule | PMID
Adenosine aminohydrolase | H2O + H+ + Adenosine -> NH3 + Inosine | cytosol | 3.5.4.4 | contig_4_408522_407767 | -
inosine:phosphate alpha-D-ribosyltransferase | Phosphate + Inosine <-> Ribose 1-phosphate + HYXN | cytosol | 2.4.2.1 | contig_4_6685_5924 or contig_4_408522_407767 | -
Deoxyinosine:orthophosphate ribosyltransferase | Phosphate + Deoxyinosine <-> HYXN + deoxyribose-1-phosphate | cytosol | 2.4.2.2, 2.4.2.4 | contig_2_509216_510511 or contig_4_6685_5924 or contig_4_408522_407767 | -
Deoxyguanosine:orthophosphate ribosyltransferase | Phosphate + Deoxyguanosine <-> Guanine + deoxyribose-1-phosphate | cytosol | 2.4.2.2, 2.4.2.4 | contig_2_509216_510511 or contig_4_6685_5924 or contig_4_408522_407767 | -
guanosine:phosphate alpha-D-ribosyltransferase | Phosphate + Guanosine <-> Ribose 1-phosphate + Guanine | cytosol | 2.4.2.1 | contig_4_6685_5924 or contig_4_408522_407767 | -
Adenosine:phosphate alpha-D-ribosyltransferase | Phosphate + Adenosine <-> Adenine + Ribose 1-phosphate | cytosol | 2.4.2.1 | contig_4_6685_5924 or contig_4_408522_407767 | -
Deoxyadenosine:orthophosphate ribosyltransferase | Phosphate + Deoxyadenosine <-> Adenine + deoxyribose-1-phosphate | cytosol | 2.4.2.1 | contig_4_6685_5924 or contig_4_408522_407767 | -
deoxyuridine:orthophosphate 2-deoxy-D-ribosyltransferase | Phosphate + Deoxyuridine <-> Uracil + deoxyribose-1-phosphate | cytosol | 2.4.2.2, 2.4.2.4 | contig_2_509216_510511 or contig_4_6685_5924 or contig_4_408522_407767 | -
purine-nucleoside:phosphate ribosyltransferase | Phosphate + Nebularine <-> Ribose 1-phosphate + Purine | cytosol | 2.4.2.1 | contig_4_6685_5924 or contig_4_408522_407767 | -
N-Ribosylnicotinamide:orthophosphate ribosyltransferase | Phosphate + N-Ribosylnicotinamide -> H+ + Ribose 1-phosphate + Nicotinamide | cytosol | 2.4.2.1 | contig_4_6685_5924 or contig_4_408522_407767 | -
Nicotinate D-ribonucleoside:orthophosphate ribosyltransferase | Phosphate + Nicotinate D-ribonucleoside -> H+ + Ribose 1-phosphate + Niacin | cytosol | 2.4.2.1 | contig_4_6685_5924 or contig_4_408522_407767 | -
Xanthosine:orthophosphate ribosyltransferase | Phosphate + Xanthosine -> Ribose 1-phosphate + XAN | cytosol | 2.4.2.1 | contig_4_6685_5924 or contig_4_408522_407767 | -
Deoxyadenosine aminohydrolase | H2O + H+ + Deoxyadenosine -> NH3 + Deoxyinosine | cytosol | 3.5.4.4 | contig_4_408522_407767 | -

Genes: contig_4_408522_407767, contig_4_6685_5924, contig_2_509216_510511